One subsystem of 155615.5 (emmamglass/PATHGENN), a genome-scale metabolic model of Fusobacterium nucleatum: 7 reactions and 7 genes.
The model file names no subsystems; reactions are grouped by the subsystem or pathway that their identifiers have in BiGG, VMH, KEGG or MetaCyc, so a group may be only a fragment of its pathway.
The model names genes by KEGG entries, such as fnc:HMPREF0946_01611. These are probably homologs, not this organism's own genes.

- D-Lysine ⇌ 2,5-Diaminohexanoate in the cytosol. D-2,6-Diaminohexanoic acid 5,6-aminomutase (EC 5.4.3.4), encoded by fnc:HMPREF0946_01611 or fnc:HMPREF0946_01610.
- L-Lysine ⇌ L-beta-Lysine in the cytosol. L-Lysine 2,3-aminomutase (EC 5.4.3.2), encoded by fnt:HMPREF0405_01364.
- L-beta-Lysine ⇌ (3S,5S)-3,5-Diaminocaproate in the cytosol. (3S)-3,6-Diaminohexanoate 5,6-aminomutase (EC 5.4.3.3), encoded by fnc:HMPREF0946_01611 or fnc:HMPREF0946_01610.
- H2O + NAD + (3S,5S)-3,5-Diaminocaproate ⇌ (S)-5-Amino-3-oxohexanoate + NADH + NH3 + H+ in the cytosol. L-erythro-3,5-diaminohexanoate:NAD+ oxidoreductase (deaminating) (EC 1.4.1.11), encoded by fnt:HMPREF0405_01363.
- Acetyl-CoA + (S)-5-Amino-3-oxohexanoate → Acetoacetate + L-3-Aminobutyryl-CoA in the cytosol. rxn40325_c, no gene assigned.
- Acetoacetate + Butyryl-CoA ⇌ Acetoacetyl-CoA + Butyrate in the cytosol. Butanoyl-CoA:acetoacetate CoA-transferase (EC 2.8.3.9), encoded by fnc:HMPREF0946_01605 or fnc:HMPREF0946_01604.
- L-3-Aminobutyryl-CoA → NH3 + Crotonyl-CoA in the cytosol. L-3-Aminobutyryl-CoA ammonia-lyase (EC 4.3.1.14), encoded by fus:HMPREF0409_01397.

Subsystem: Lysine degradation